One subsystem of 2702.191 (emmamglass/bacterialvaginosis_interactions), a genome-scale metabolic model of Gardnerella vaginalis: 3 reactions and 3 genes.
The model file names no subsystems; reactions are grouped by the subsystem or pathway that their identifiers have in BiGG, VMH, KEGG or MetaCyc, so a group may be only a fragment of its pathway.
Identifiers like gvh:HMPREF9231_0108 are KEGG genes, often of other species, which seem to stand in for this genome's matching genes.

1. Valine--Pyruvate Aminotransferase, EC 2.6.1.66
   L-Valine + Pyruvate <=> 3-Methyl-2-oxobutanoate + L-Alanine  (cytosol)
   Genes: gvh:HMPREF9231_0108 or gvg:HMPREF0421_20798

2. Acetolactate Synthase, EC 2.2.1.6
   Pyruvate + H+ + 2-Oxobutyrate <=> CO2 + 2-Aceto-2-hydroxybutanoate  (cytosol)
   Genes: gvh:HMPREF9231_0674

3. (S)-2-acetolactate pyruvate-lyase (carboxylating), EC 2.2.1.6, 4.1.3.18
   2 Pyruvate + H+ => CO2 + (2S)-2-hydroxy-2-methyl-3-oxobutanoate  (cytosol)
   Genes: gvh:HMPREF9231_0674

Subsystem: Valine, leucine and isoleucine biosynthesis